Streptomycin biosynthesis in an organism that the file does not name
Subsystem of Clostridium_sp_SS2_1 (ChildrenGutMicrobialGEMs), a genome-scale metabolic model of an organism that the file does not name. It holds 6 reactions.

1. dTTP:alpha-D-glucose-1-phosphate thymidylyltransferase (rxn01675), EC 2.7.7.24
   TTP + Glucose-1-phosphate ⇌ PPi + dTDPglucose  (cytosol)

2. dTDPglucose 4,6-hydro-lyase (rxn01997), EC 4.2.1.46
   dTDPglucose → H2O + dTDP-4-oxo-6-deoxy-D-glucose  (cytosol)

3. dTDP-4-dehydro-6-deoxy-D-glucose 3,5-epimerase (rxn02000), EC 5.1.3.13
   dTDP-4-oxo-6-deoxy-D-glucose ⇌ dTDP-4-oxo-L-rhamnose  (cytosol)

4. dTDP-6-deoxy-L-mannose:NADP+ 4-oxidoreductase (rxn02003), EC 1.1.1.133
   NADP + dTDP-rhamnose ⇌ H+ + NADPH + dTDP-4-oxo-L-rhamnose  (cytosol)

5. myo-Inositol:NAD+ 2-oxidoreductase (rxn00879), EC 1.1.1.18
   NAD + L-Inositol ⇌ H+ + NADH + 2-Inosose  (cytosol)

6. ATP:D-glucose 6-phosphotransferase (rxn00216), EC 2.7.1.1
   ATP + D-Glucose ⇌ ADP + D-glucose-6-phosphate  (cytosol)